37734.92 (emmamglass/PATHGENN): Transport
Organism: Enterococcus casseliflavus
35 reactions.
The model file names no subsystems; reactions are grouped by the subsystem or pathway that their identifiers have in BiGG, VMH, KEGG or MetaCyc, so a group may be only a fragment of its pathway.

1. Folate Transport (Plasma Membrane)
   Folate [extracellular] -> Folate [cytosol]

2. Potassium uptake, EC 1.A.1.-.-
   K+ [extracellular] -> K+ [cytosol]

3. -
   L-Glutamate [extracellular] + L-Proline [extracellular] -> L-Glutamate [cytosol] + L-Proline [cytosol]

4. L-Leucine Transport In Via Sodium Symport
   L-Leucine [extracellular] + Na+ [extracellular] -> Na+ [cytosol] + L-Leucine [cytosol]

5. calcium (Ca+2) transport via diffusion (extracellular to periplasm)
   Ca2+ [extracellular] -> Ca2+ [cytosol]

6. Hypoxanthine transport
   HYXN [extracellular] -> HYXN [cytosol]

7. L-tyrosine transport via diffusion (extracellular to periplasm)
   L-Tyrosine [extracellular] -> L-Tyrosine [cytosol]

8. Trans-Rxnbwi-115362.Ce.Maizeexp.Val_Val
   L-Valine [extracellular] -> L-Valine [cytosol]

9. cobalt (Co+2) transport via diffusion (extracellular to periplasm)
   Co2+ [extracellular] -> Co2+ [cytosol]

10. Pantothenate transport via diffusion (extracellular to periplasm)
   PAN [extracellular] -> PAN [cytosol]

11. L-arginine transport via diffusion (extracellular to periplasm)
   L-Arginine [extracellular] -> L-Arginine [cytosol]

12. phosphate transport via diffusion (extracellular to periplasm)
   Phosphate [extracellular] -> Phosphate [cytosol]

13. Trans-Rxnavi-26433.Ce.Brachyexp.2-Deoxyribose_2-Deoxyribose
   Thyminose [extracellular] -> Thyminose [cytosol]

14. L-isoleucine transport via diffusion (extracellular to periplasm)
   L-Isoleucine [extracellular] -> L-Isoleucine [cytosol]

15. magnesium transport in/out via permease (no H+), EC 1.A.35.-.-
   Mg [extracellular] -> Mg [cytosol]

16. L-histidine transport via diffusion (extracellular to periplasm)
   L-Histidine [extracellular] -> L-Histidine [cytosol]

17. L-methionine transport via diffusion (extracellular to periplasm)
   L-Methionine [extracellular] -> L-Methionine [cytosol]

18. L-cysteine transport via diffusion (extracellular to periplasm)
   L-Cysteine [extracellular] -> L-Cysteine [cytosol]

19. L-lysine transport via diffusion (extracellular to periplasm)
   L-Lysine [extracellular] -> L-Lysine [cytosol]

20. Vitamin B6 Transport (Plasma Membrane)
   Pyridoxol [extracellular] -> Pyridoxol [cytosol]

21. Nicotinamide Transport
   Nicotinamide [extracellular] -> Nicotinamide [cytosol]

22. L-leucine transport via diffusion (extracellular to periplasm)
   L-Leucine [extracellular] -> L-Leucine [cytosol]

23. TRANS-RXN0-240.cp
   BIOT [extracellular] -> BIOT [cytosol]

24. chloride (Cl-1) transport via diffusion (extracellular to periplasm)
   Cl- [extracellular] -> Cl- [cytosol]

25. manganese transport in via permease (no H+)
   Mn2+ [extracellular] -> Mn2+ [cytosol]

26. tryptophan uptake
   L-Tryptophan [extracellular] -> L-Tryptophan [cytosol]

27. Riboflavin reversible mitochondrial transport
   Riboflavin [extracellular] -> Riboflavin [cytosol]

28. Trans-Rxnbwi-115362.Ce.Maizeexp.Asn_Asn
   L-Asparagine [extracellular] -> L-Asparagine [cytosol]

29. L-glutamine transport via diffusion (extracellular to periplasm)
   L-Glutamine [extracellular] -> L-Glutamine [cytosol]

30. glucose transport via diffusion (extracellular to periplasm)
   D-Glucose [extracellular] -> D-Glucose [cytosol]

31. Alanine-Sodium Symporter
   L-Alanine [extracellular] + Na+ [extracellular] -> L-Alanine [cytosol] + Na+ [cytosol]

32. L-serine via sodium symport (periplasm)
   L-Serine [extracellular] + Na+ [extracellular] -> L-Serine [cytosol] + Na+ [cytosol]

33. Trans-Rxnbwi-115362.Ce.Maizeexp.Gly_Gly
   Glycine [extracellular] -> Glycine [cytosol]

34. L-phenylalanine transport via diffusion (extracellular to periplasm)
   L-Phenylalanine [extracellular] -> L-Phenylalanine [cytosol]

35. L-threonine transport via diffusion (extracellular to periplasm)
   L-Threonine [extracellular] -> L-Threonine [cytosol]